Glycerol metabolism (glycerolipid metabolism) in Saccharomyces cerevisiae
Subsystem of Lahtvee2016 - Automatically generated model for S. cerevisiae - ref2 (BioModels MODEL1511100019), a genome-scale metabolic model of Saccharomyces cerevisiae. It holds 11 reactions.

reaction | equation | compartment | EC | gene rule | PMID
DAK1_OLD: Dihydroxyacetone kinase 1 | ATP + glycerone => ADP + glycerone phosphate | cytosol | 2.7.1.29 | - | -
r0308: Glycerol-3-phosphate dehydrogenase [NAD+] 1 | NADH + glycerone phosphate => NAD(+) + sn-glycerol 3-phosphate | cytosol | 1.1.1.8 | - | -
GPT2_1_OLD: Glycerol-3-phosphate O-acyltransferase 2 | sn-glycerol 3-phosphate + acyl CoAs => CoA + acyl-sn-glycerol 3-phosphates | cytosol | 2.3.1.15 | - | -
SCT1_1_OLD: Glycerol-3-phosphate O-acyltransferase 1 | CoA + acyl-sn-glycerol 3-phosphates => sn-glycerol 3-phosphate + acyl CoAs | cytosol | 2.3.1.15 | - | -
DGA1_OLD: Diacylglycerol O-acyltransferase 1 | diglycerides + acyl CoAs => CoA + triglycerides | cytosol | 2.3.1.20 | - | -
TGL5_OLD: Lipase 5 | H2O + triglycerides => diglycerides + acyl acids | cytosol | 3.1.1.3 | - | -
GPT2_2_OLD: Dihydroxyacetone phosphate acyltransferase 2 | glycerone phosphate + acyl CoAs => CoA + acylglycerone phosphates | cytosol | 2.3.1.42 | - | -
r0292: NADPH-dependent 1-acyldihydroxyacetone phosphate reductase | NADPH + acylglycerone phosphates => NADP(+) + acyl-sn-glycerol 3-phosphates | cytosol | 1.1.1.101 | - | -
SCT1_2_OLD: Dihydroxyacetone phosphate acyltransferase 1 | CoA + acylglycerone phosphates => glycerone phosphate + acyl CoAs | cytosol | 2.3.1.42 | - | -
GUT2_OLD: Glycerol-3-phosphate dehydrogenase, mitochondrial | FAD [mitochondria] + sn-glycerol 3-phosphate [cytosol] => FADH2 [mitochondria] + glycerone phosphate [cytosol] | several | 1.1.99.5 | - | -
GUT1_OLD: Glycerol kinase | ATP + glycerol => ADP + sn-glycerol 3-phosphate | cytosol | 2.7.1.30 | - | -